Reactions with no subsystem in Saccharomyces cerevisiae S288C (part 11 of 20)
Subsystem of ecYeastGEM_Osm (SysBioChalmers/workshops), a genome-scale metabolic model of Saccharomyces cerevisiae S288C. It holds 4272 reactions and 1137 genes.

- ceramide-2 (C26) [Golgi] + 1-phosphatidyl-1D-myo-inositol (1-16:1, 2-18:1) [Golgi membrane] + 2.8144e-07 prot_P36107 [cytoplasm] + 2.8144e-07 prot_Q06346 [cytoplasm] -> inositol-P-ceramide B (C26) [Golgi] + diglyceride (1-16:1, 2-18:1) [Golgi membrane]. IPC synthase (PI (1-16:1, 2-18:1) ceramide-2 (C26)) (No1), encoded by KEI1 and AUR1.
- ceramide-2 (C26) [Golgi] + 1-phosphatidyl-1D-myo-inositol (1-18:0, 2-18:1) [Golgi membrane] + 2.8144e-07 prot_P36107 [cytoplasm] + 2.8144e-07 prot_Q06346 [cytoplasm] -> inositol-P-ceramide B (C26) [Golgi] + diglyceride (1-18:0, 2-18:1) [Golgi membrane]. IPC synthase (PI (1-18:0, 2-18:1) ceramide-2 (C26)) (No1), encoded by KEI1 and AUR1.
- ceramide-2 (C26) [Golgi] + 1-phosphatidyl-1D-myo-inositol (1-18:1, 2-18:1) [Golgi membrane] + 2.8144e-07 prot_P36107 [cytoplasm] + 2.8144e-07 prot_Q06346 [cytoplasm] -> inositol-P-ceramide B (C26) [Golgi] + diglyceride (1-18:1, 2-18:1) [Golgi membrane]. IPC synthase (PI (1-18:1, 2-18:1) ceramide-2 (C26)) (No1), encoded by KEI1 and AUR1.
- ceramide-3 (C24) [Golgi] + 1-phosphatidyl-1D-myo-inositol (1-16:0, 2-16:1) [Golgi membrane] + 2.8144e-07 prot_P36107 [cytoplasm] + 2.8144e-07 prot_Q06346 [cytoplasm] -> inositol-P-ceramide C (C24) [Golgi] + diglyceride (1-16:0, 2-16:1) [Golgi membrane]. IPC synthase (PI (1-16:0, 2-16:1) ceramide-3 (C24)) (No1), encoded by KEI1 and AUR1.
- inositol-P-ceramide C (C24) [Golgi] -> 0.926263 inositol-P-ceramide backbone [Golgi] + 0.284483 C18:0 chain [cytoplasm] + 0.368644 C24:0 chain [cytoplasm]. inositol-P-ceramide C (C24) [Golgi] SLIME rxn, no gene assigned.
- inositol-P-ceramide C (C24) [Golgi] -> inositol-P-ceramide C (C24) [endoplasmic reticulum]. IPC transport, no gene assigned.
- inositol-P-ceramide C (C24) [endoplasmic reticulum] -> inositol-P-ceramide C (C24) [Golgi]. IPC transport (reversible), no gene assigned.
- ceramide-3 (C24) [Golgi] + 1-phosphatidyl-1D-myo-inositol (1-16:1, 2-16:1) [Golgi membrane] + 2.8144e-07 prot_P36107 [cytoplasm] + 2.8144e-07 prot_Q06346 [cytoplasm] -> inositol-P-ceramide C (C24) [Golgi] + diglyceride (1-16:1, 2-16:1) [Golgi membrane]. IPC synthase (PI (1-16:1, 2-16:1) ceramide-3 (C24)) (No1), encoded by KEI1 and AUR1.
- 195.202 prot_pool -> prot_P36126 in the cytoplasm. draw_prot_P36126, encoded by SPO14.
- 69.7231 prot_pool -> prot_P36143 in the cytoplasm. draw_prot_P36143, encoded by GLG1.
- 43.2731 prot_pool -> prot_P36156 in the cytoplasm. draw_prot_P36156, encoded by ECM4.
- 102.716 prot_pool -> prot_P36165 in the cytoplasm. draw_prot_P36165, encoded by TGL4.
- 19.9857 prot_pool -> prot_P36973 in the cytoplasm. draw_prot_P36973, encoded by APT2.
- 101.66 prot_pool -> prot_P37296 in the cytoplasm. draw_prot_P37296, encoded by STV1.
- 214.605 prot_pool -> prot_P37297 in the cytoplasm. draw_prot_P37297, encoded by STT4.
- 38.3316 prot_pool -> prot_P38066 in the cytoplasm. draw_prot_P38066, encoded by RIB1.
- 42.0663 prot_pool -> prot_P38071 in the cytoplasm. draw_prot_P38071, encoded by ETR1.
- 39.7856 prot_pool -> prot_P38074 in the cytoplasm. draw_prot_P38074, encoded by HMT1.
- 34.4645 prot_pool -> prot_P38122 in the cytoplasm. draw_prot_P38122, encoded by ECM31.
- 47.4818 prot_pool -> prot_P38130 in the cytoplasm. draw_prot_P38130, encoded by KTR3.
- 54.5553 prot_pool -> prot_P38131 in the cytoplasm. draw_prot_P38131, encoded by KTR4.
- 110.265 prot_pool -> prot_P38138 in the cytoplasm. draw_prot_P38138, encoded by ROT2.
- 43.2863 prot_pool -> prot_P38139 in the cytoplasm. draw_prot_P38139, encoded by LDH1.
- 18.4058 prot_pool -> prot_P38143 in the cytoplasm. draw_prot_P38143, encoded by GPX2.
- 52.4291 prot_pool -> prot_P38169 in the cytoplasm. draw_prot_P38169, encoded by BNA4.
- 47.5178 prot_pool -> prot_P38174 in the cytoplasm. draw_prot_P38174, encoded by MAP2.
- 50.7581 prot_pool -> prot_P38211 in the cytoplasm. draw_prot_P38211, encoded by GPI18.
- 19.9375 prot_pool -> prot_P38218 in the cytoplasm. draw_prot_P38218, encoded by POA1.
- 45.5146 prot_pool -> prot_P38226 in the cytoplasm. draw_prot_P38226, encoded by CST26.
- stearoyl-CoA [endoplasmic reticulum membrane] + sn-2-acyl-1-lysophosphatidylinositol (16:1) [endoplasmic reticulum membrane] + 0.0047081 prot_P38226 [cytoplasm] -> CoA [endoplasmic reticulum membrane] + 1-phosphatidyl-1D-myo-inositol (1-18:0, 2-16:1) [endoplasmic reticulum membrane]. lysoPI acyltransferase (1-18:0, 2-16:1), ER membrane (No1), encoded by CST26.
- 1-phosphatidyl-1D-myo-inositol (1-18:0, 2-16:1) [endoplasmic reticulum membrane] -> 1-phosphatidyl-1D-myo-inositol (1-18:0, 2-16:1) [Golgi membrane]. 1-phosphatidyl-1D-myo-inositol (1-18:0, 2-16:1) transport, ER membrane-Golgi membrane, no gene assigned.
- 1-phosphatidyl-1D-myo-inositol (1-18:0, 2-16:1) [Golgi membrane] -> 1-phosphatidyl-1D-myo-inositol (1-18:0, 2-16:1) [endoplasmic reticulum membrane]. 1-phosphatidyl-1D-myo-inositol (1-18:0, 2-16:1) transport, ER membrane-Golgi membrane (reversible), no gene assigned.
- 1-phosphatidyl-1D-myo-inositol (1-18:0, 2-16:1) [endoplasmic reticulum membrane] -> 1-phosphatidyl-1D-myo-inositol (1-18:0, 2-16:1) [vacuolar membrane]. 1-phosphatidyl-1D-myo-inositol (1-18:0, 2-16:1) transport, ER membrane-vacuolar membrane, no gene assigned.
- 1-phosphatidyl-1D-myo-inositol (1-18:0, 2-16:1) [vacuolar membrane] -> 1-phosphatidyl-1D-myo-inositol (1-18:0, 2-16:1) [endoplasmic reticulum membrane]. 1-phosphatidyl-1D-myo-inositol (1-18:0, 2-16:1) transport, ER membrane-vacuolar membrane (reversible), no gene assigned.
- 1-phosphatidyl-1D-myo-inositol (1-18:0, 2-16:1) [endoplasmic reticulum membrane] -> 1-phosphatidyl-1D-myo-inositol (1-18:0, 2-16:1) [cell envelope]. 1-phosphatidyl-1D-myo-inositol (1-18:0, 2-16:1) transport, ER membrane-cell envelope, no gene assigned.
- 1-phosphatidyl-1D-myo-inositol (1-18:0, 2-16:1) [cell envelope] -> 1-phosphatidyl-1D-myo-inositol (1-18:0, 2-16:1) [endoplasmic reticulum membrane]. 1-phosphatidyl-1D-myo-inositol (1-18:0, 2-16:1) transport, ER membrane-cell envelope (reversible), no gene assigned.
- 1-phosphatidyl-1D-myo-inositol (1-18:0, 2-16:1) [endoplasmic reticulum membrane] -> 1-phosphatidyl-1D-myo-inositol (1-18:0, 2-16:1) [nucleus]. 1-phosphatidyl-1D-myo-inositol (1-18:0, 2-16:1) transport, ER membrane-nucleus, no gene assigned.
- 1-phosphatidyl-1D-myo-inositol (1-18:0, 2-16:1) [nucleus] -> 1-phosphatidyl-1D-myo-inositol (1-18:0, 2-16:1) [endoplasmic reticulum membrane]. 1-phosphatidyl-1D-myo-inositol (1-18:0, 2-16:1) transport, ER membrane-nucleus (reversible), no gene assigned.
- 1-phosphatidyl-1D-myo-inositol (1-18:0, 2-16:1) [endoplasmic reticulum membrane] -> 1-phosphatidyl-1D-myo-inositol (1-18:0, 2-16:1) [cytoplasm]. 1-phosphatidyl-1D-myo-inositol (1-18:0, 2-16:1) transport, cytoplasm-ER membrane (reversible), no gene assigned.
- 1-phosphatidyl-1D-myo-inositol (1-18:0, 2-16:1) -> 0.837082 1-phosphatidyl-1D-myo-inositol backbone + 0.254413 C16:1 chain + 0.284483 C18:0 chain in the cytoplasm. 1-phosphatidyl-1D-myo-inositol (1-18:0, 2-16:1) [cytoplasm] SLIME rxn, no gene assigned.
- 0.00502239 1-phosphatidyl-1D-myo-inositol backbone + 0.0193204 ergosterol + 0.00494644 ergosterol ester backbone + 0.00107573 fatty acid backbone + 0.00432503 phosphatidyl-L-serine backbone + 0.018739 phosphatidylcholine backbone + 0.0050362 phosphatidylethanolamine backbone + 0.00498373 triglyceride backbone -> lipid backbone in the cytoplasm. lipid backbone pseudoreaction, no gene assigned.
- 1-phosphatidyl-1D-myo-inositol (1-18:0, 2-16:1) [cytoplasm] -> 1-phosphatidyl-1D-myo-inositol (1-18:0, 2-16:1) [endoplasmic reticulum membrane]. 1-phosphatidyl-1D-myo-inositol (1-18:0, 2-16:1) transport, cytoplasm-ER membrane, no gene assigned.
- CoA [endoplasmic reticulum membrane] + 1-phosphatidyl-1D-myo-inositol (1-18:0, 2-16:1) [endoplasmic reticulum membrane] + 5.3112e-05 prot_P38226 [cytoplasm] -> stearoyl-CoA [endoplasmic reticulum membrane] + sn-2-acyl-1-lysophosphatidylinositol (16:1) [endoplasmic reticulum membrane]. lysoPI acyltransferase (1-18:0, 2-16:1), ER membrane (reversible) (No1), encoded by CST26.
- stearoyl-CoA [endoplasmic reticulum membrane] -> stearoyl-CoA [cytoplasm]. stearoyl-CoA transport, cytoplasm-ER membrane (reversible), no gene assigned.
- stearoyl-CoA [cytoplasm] -> stearoyl-CoA [endoplasmic reticulum membrane]. stearoyl-CoA transport, cytoplasm-ER membrane, no gene assigned.
- stearoyl-CoA [endoplasmic reticulum membrane] + sn-2-acyl-1-lysophosphatidylinositol (18:1) [endoplasmic reticulum membrane] + 0.0047081 prot_P38226 [cytoplasm] -> CoA [endoplasmic reticulum membrane] + 1-phosphatidyl-1D-myo-inositol (1-18:0, 2-18:1) [endoplasmic reticulum membrane]. lysoPI acyltransferase (1-18:0, 2-18:1), ER membrane (No1), encoded by CST26.
- 1-phosphatidyl-1D-myo-inositol (1-18:0, 2-18:1) [endoplasmic reticulum membrane] -> 1-phosphatidyl-1D-myo-inositol (1-18:0, 2-18:1) [Golgi membrane]. 1-phosphatidyl-1D-myo-inositol (1-18:0, 2-18:1) transport, ER membrane-Golgi membrane, no gene assigned.
- 1-phosphatidyl-1D-myo-inositol (1-18:0, 2-18:1) [Golgi membrane] -> 1-phosphatidyl-1D-myo-inositol (1-18:0, 2-18:1) [endoplasmic reticulum membrane]. 1-phosphatidyl-1D-myo-inositol (1-18:0, 2-18:1) transport, ER membrane-Golgi membrane (reversible), no gene assigned.
- 1-phosphatidyl-1D-myo-inositol (1-18:0, 2-18:1) [endoplasmic reticulum membrane] -> 1-phosphatidyl-1D-myo-inositol (1-18:0, 2-18:1) [vacuolar membrane]. 1-phosphatidyl-1D-myo-inositol (1-18:0, 2-18:1) transport, ER membrane-vacuolar membrane, no gene assigned.
- 1-phosphatidyl-1D-myo-inositol (1-18:0, 2-18:1) [vacuolar membrane] -> 1-phosphatidyl-1D-myo-inositol (1-18:0, 2-18:1) [endoplasmic reticulum membrane]. 1-phosphatidyl-1D-myo-inositol (1-18:0, 2-18:1) transport, ER membrane-vacuolar membrane (reversible), no gene assigned.
- 1-phosphatidyl-1D-myo-inositol (1-18:0, 2-18:1) [endoplasmic reticulum membrane] -> 1-phosphatidyl-1D-myo-inositol (1-18:0, 2-18:1) [cell envelope]. 1-phosphatidyl-1D-myo-inositol (1-18:0, 2-18:1) transport, ER membrane-cell envelope, no gene assigned.
- 1-phosphatidyl-1D-myo-inositol (1-18:0, 2-18:1) [cell envelope] -> 1-phosphatidyl-1D-myo-inositol (1-18:0, 2-18:1) [endoplasmic reticulum membrane]. 1-phosphatidyl-1D-myo-inositol (1-18:0, 2-18:1) transport, ER membrane-cell envelope (reversible), no gene assigned.
- 1-phosphatidyl-1D-myo-inositol (1-18:0, 2-18:1) [endoplasmic reticulum membrane] -> 1-phosphatidyl-1D-myo-inositol (1-18:0, 2-18:1) [nucleus]. 1-phosphatidyl-1D-myo-inositol (1-18:0, 2-18:1) transport, ER membrane-nucleus, no gene assigned.
- 1-phosphatidyl-1D-myo-inositol (1-18:0, 2-18:1) [nucleus] -> 1-phosphatidyl-1D-myo-inositol (1-18:0, 2-18:1) [endoplasmic reticulum membrane]. 1-phosphatidyl-1D-myo-inositol (1-18:0, 2-18:1) transport, ER membrane-nucleus (reversible), no gene assigned.
- 1-phosphatidyl-1D-myo-inositol (1-18:0, 2-18:1) [endoplasmic reticulum membrane] -> 1-phosphatidyl-1D-myo-inositol (1-18:0, 2-18:1) [cytoplasm]. 1-phosphatidyl-1D-myo-inositol (1-18:0, 2-18:1) transport, cytoplasm-ER membrane (reversible), no gene assigned.
- 1-phosphatidyl-1D-myo-inositol (1-18:0, 2-18:1) -> 0.865136 1-phosphatidyl-1D-myo-inositol backbone + 0.284483 C18:0 chain + 0.282467 C18:1 chain in the cytoplasm. 1-phosphatidyl-1D-myo-inositol (1-18:0, 2-18:1) [cytoplasm] SLIME rxn, no gene assigned.
- 1-phosphatidyl-1D-myo-inositol (1-18:0, 2-18:1) [cytoplasm] -> 1-phosphatidyl-1D-myo-inositol (1-18:0, 2-18:1) [endoplasmic reticulum membrane]. 1-phosphatidyl-1D-myo-inositol (1-18:0, 2-18:1) transport, cytoplasm-ER membrane, no gene assigned.
- CoA [endoplasmic reticulum membrane] + 1-phosphatidyl-1D-myo-inositol (1-18:0, 2-18:1) [endoplasmic reticulum membrane] + 5.3112e-05 prot_P38226 [cytoplasm] -> stearoyl-CoA [endoplasmic reticulum membrane] + sn-2-acyl-1-lysophosphatidylinositol (18:1) [endoplasmic reticulum membrane]. lysoPI acyltransferase (1-18:0, 2-18:1), ER membrane (reversible) (No1), encoded by CST26.
- sn-2-acyl-1-lysophosphatidylinositol (18:1) [endoplasmic reticulum membrane] -> 0.592621 sn-2-acyl-1-lysophosphatidylinositol backbone [endoplasmic reticulum membrane] + 0.282467 C18:1 chain [cytoplasm]. sn-2-acyl-1-lysophosphatidylinositol (18:1) [endoplasmic reticulum membrane] SLIME rxn, no gene assigned.
- sn-2-acyl-1-lysophosphatidylinositol backbone [endoplasmic reticulum membrane] -> sn-2-acyl-1-lysophosphatidylinositol backbone [cytoplasm]. sn-2-acyl-1-lysophosphatidylinositol transport, no gene assigned.
- ceramide-3 (C24) [Golgi] + 1-phosphatidyl-1D-myo-inositol (1-18:0, 2-18:1) [Golgi membrane] + 2.8144e-07 prot_P36107 [cytoplasm] + 2.8144e-07 prot_Q06346 [cytoplasm] -> inositol-P-ceramide C (C24) [Golgi] + diglyceride (1-18:0, 2-18:1) [Golgi membrane]. IPC synthase (PI (1-18:0, 2-18:1) ceramide-3 (C24)) (No1), encoded by KEI1 and AUR1.
- ceramide-3 (C26) [Golgi] + 1-phosphatidyl-1D-myo-inositol (1-18:0, 2-18:1) [Golgi membrane] + 2.8144e-07 prot_P36107 [cytoplasm] + 2.8144e-07 prot_Q06346 [cytoplasm] -> inositol-P-ceramide C (C26) [Golgi] + diglyceride (1-18:0, 2-18:1) [Golgi membrane]. IPC synthase (PI (1-18:0, 2-18:1) ceramide-3 (C26)) (No1), encoded by KEI1 and AUR1.
- inositol-P-ceramide C (C26) [Golgi] -> 0.954317 inositol-P-ceramide backbone [Golgi] + 0.284483 C18:0 chain [cytoplasm] + 0.396698 C26:0 chain [cytoplasm]. inositol-P-ceramide C (C26) [Golgi] SLIME rxn, no gene assigned.
- inositol-P-ceramide C (C26) [Golgi] -> inositol-P-ceramide C (C26) [endoplasmic reticulum]. IPC transport, no gene assigned.
- inositol-P-ceramide C (C26) [endoplasmic reticulum] -> inositol-P-ceramide C (C26) [Golgi]. IPC transport (reversible), no gene assigned.
- ceramide-4 (C24) [Golgi] + 1-phosphatidyl-1D-myo-inositol (1-18:0, 2-18:1) [Golgi membrane] + 2.8144e-07 prot_P36107 [cytoplasm] + 2.8144e-07 prot_Q06346 [cytoplasm] -> inositol-P-ceramide D (C24) [Golgi] + diglyceride (1-18:0, 2-18:1) [Golgi membrane]. IPC synthase (PI (1-18:0, 2-18:1) ceramide-4 (C24)) (No1), encoded by KEI1 and AUR1.
- inositol-P-ceramide D (C24) [Golgi] -> 0.942262 inositol-P-ceramide backbone [Golgi] + 0.284483 C18:0 chain [cytoplasm] + 0.368644 C24:0 chain [cytoplasm]. inositol-P-ceramide D (C24) [Golgi] SLIME rxn, no gene assigned.
- inositol-P-ceramide D (C24) [Golgi] -> inositol-P-ceramide D (C24) [endoplasmic reticulum]. IPC transport, no gene assigned.
- inositol-P-ceramide D (C24) [endoplasmic reticulum] -> inositol-P-ceramide D (C24) [Golgi]. IPC transport (reversible), no gene assigned.
- ceramide-4 (C26) [Golgi] + 1-phosphatidyl-1D-myo-inositol (1-18:0, 2-18:1) [Golgi membrane] + 2.8144e-07 prot_P36107 [cytoplasm] + 2.8144e-07 prot_Q06346 [cytoplasm] -> inositol-P-ceramide D (C26) [Golgi] + diglyceride (1-18:0, 2-18:1) [Golgi membrane]. IPC synthase (PI (1-18:0, 2-18:1) ceramide-4 (C26)) (No1), encoded by KEI1 and AUR1.
- inositol-P-ceramide D (C26) [Golgi] -> 0.970316 inositol-P-ceramide backbone [Golgi] + 0.284483 C18:0 chain [cytoplasm] + 0.396698 C26:0 chain [cytoplasm]. inositol-P-ceramide D (C26) [Golgi] SLIME rxn, no gene assigned.
- inositol-P-ceramide D (C26) [Golgi] -> inositol-P-ceramide D (C26) [endoplasmic reticulum]. IPC transport, no gene assigned.
- inositol-P-ceramide D (C26) [endoplasmic reticulum] -> inositol-P-ceramide D (C26) [Golgi]. IPC transport (reversible), no gene assigned.
- stearoyl-CoA [cytoplasm] -> stearoyl-CoA [lipid particle]. stearoyl-CoA transport, cytoplasm-lipid particle, no gene assigned.
- stearoyl-CoA [lipid particle] -> stearoyl-CoA [cytoplasm]. stearoyl-CoA transport, cytoplasm-lipid particle (reversible), no gene assigned.
- sn-2-acyl-1-lysophosphatidylinositol (16:1) [endoplasmic reticulum membrane] -> 0.564567 sn-2-acyl-1-lysophosphatidylinositol backbone [endoplasmic reticulum membrane] + 0.254413 C16:1 chain [cytoplasm]. sn-2-acyl-1-lysophosphatidylinositol (16:1) [endoplasmic reticulum membrane] SLIME rxn, no gene assigned.
- ceramide-3 (C24) [Golgi] + 1-phosphatidyl-1D-myo-inositol (1-18:0, 2-16:1) [Golgi membrane] + 2.8144e-07 prot_P36107 [cytoplasm] + 2.8144e-07 prot_Q06346 [cytoplasm] -> inositol-P-ceramide C (C24) [Golgi] + diglyceride (1-18:0, 2-16:1) [Golgi membrane]. IPC synthase (PI (1-18:0, 2-16:1) ceramide-3 (C24)) (No1), encoded by KEI1 and AUR1.
- ceramide-3 (C26) [Golgi] + 1-phosphatidyl-1D-myo-inositol (1-18:0, 2-16:1) [Golgi membrane] + 2.8144e-07 prot_P36107 [cytoplasm] + 2.8144e-07 prot_Q06346 [cytoplasm] -> inositol-P-ceramide C (C26) [Golgi] + diglyceride (1-18:0, 2-16:1) [Golgi membrane]. IPC synthase (PI (1-18:0, 2-16:1) ceramide-3 (C26)) (No1), encoded by KEI1 and AUR1.
- ceramide-4 (C24) [Golgi] + 1-phosphatidyl-1D-myo-inositol (1-18:0, 2-16:1) [Golgi membrane] + 2.8144e-07 prot_P36107 [cytoplasm] + 2.8144e-07 prot_Q06346 [cytoplasm] -> inositol-P-ceramide D (C24) [Golgi] + diglyceride (1-18:0, 2-16:1) [Golgi membrane]. IPC synthase (PI (1-18:0, 2-16:1) ceramide-4 (C24)) (No1), encoded by KEI1 and AUR1.
- ceramide-4 (C26) [Golgi] + 1-phosphatidyl-1D-myo-inositol (1-18:0, 2-16:1) [Golgi membrane] + 2.8144e-07 prot_P36107 [cytoplasm] + 2.8144e-07 prot_Q06346 [cytoplasm] -> inositol-P-ceramide D (C26) [Golgi] + diglyceride (1-18:0, 2-16:1) [Golgi membrane]. IPC synthase (PI (1-18:0, 2-16:1) ceramide-4 (C26)) (No1), encoded by KEI1 and AUR1.
- 27.0349 prot_pool -> prot_P38242 in the cytoplasm. draw_prot_P38242, encoded by ALG14.
- 44.3814 prot_pool -> prot_P38287 in the cytoplasm. draw_prot_P38287, encoded by CSH1.
- 36.4192 prot_pool -> prot_P38298 in the cytoplasm. draw_prot_P38298, encoded by YPC1.
- 35.9721 prot_pool -> prot_P38342 in the cytoplasm. draw_prot_P38342, encoded by TSC10.
- 131.874 prot_pool -> prot_P38360 in the cytoplasm. draw_prot_P38360, encoded by PCA1.
- ATP [cytoplasm] + H2O [cytoplasm] + cadmium(2+) [cytoplasm] + 1.1111e-05 prot_P38360 [cytoplasm] -> ADP [cytoplasm] + H+ [cytoplasm] + phosphate [cytoplasm] + cadmium(2+) [extracellular]. P-type cation-transporting ATPase (EC 3.6.3.3) (Cadmium resistance protein 2) (Cadmium-translocating P-type ATPase) (Cd(2+)-exporting ATPase) (No1), encoded by PCA1.
- 83.4594 prot_pool -> prot_P38604 in the cytoplasm. draw_prot_P38604, encoded by ERG7.
- 38.5814 prot_pool -> prot_P38635 in the cytoplasm. draw_prot_P38635, encoded by HIS2.
- 52.699 prot_pool -> prot_P38693 in the cytoplasm. draw_prot_P38693, encoded by PHO12.
- 56.5294 prot_pool -> prot_P38697 in the cytoplasm. draw_prot_P38697, encoded by IMD2.
- 45.0509 prot_pool -> prot_P38698 in the cytoplasm. draw_prot_P38698, encoded by PPX1.
- 8.0283e-05 prot_P38698 + pmet_r_4403 -> diphosphate + phosphate in the cytoplasm. Triphosphate phosphohydrolase (No1), encoded by PPX1.
- 48.4539 prot_pool -> prot_P38703 in the cytoplasm. draw_prot_P38703, encoded by LAG1.
- 50.3895 prot_pool -> prot_P38705 in the cytoplasm. draw_prot_P38705, encoded by DIA4.
- 55.9996 prot_pool -> prot_P38709 in the cytoplasm. draw_prot_P38709, encoded by YHL012W.
- 32.8228 prot_pool -> prot_P38710 in the cytoplasm. draw_prot_P38710, encoded by INM1.
- 73.6933 prot_pool -> prot_P38714 in the cytoplasm. draw_prot_P38714, encoded by MSR1.
- 14.026 prot_pool -> prot_P38744 in the cytoplasm. draw_prot_P38744, encoded by MCO14.
- 4a-Hydroxytetrahydrobiopterin [mitochondrion] + 1.1574e-05 prot_P38744 [cytoplasm] -> H2O [mitochondrion] + Dihydrobiopterin [mitochondrion]. 4a-hydroxytetrahydrobiopterin hydro-lyase (No1), encoded by MCO14.
- H2O [mitochondrion] + Dihydrobiopterin [mitochondrion] + 1.1574e-05 prot_P38744 [cytoplasm] -> 4a-Hydroxytetrahydrobiopterin [mitochondrion]. 4a-hydroxytetrahydrobiopterin hydro-lyase (reversible) (No1), encoded by MCO14.
- 27.1647 prot_pool -> prot_P38773 in the cytoplasm. draw_prot_P38773, encoded by DOG2.
- pmet_r_4191 + 3.3347e-07 prot_P38773 -> phosphate + 2-deoxy-D-glucose in the cytoplasm. 2-Deoxy-D-glucose 6-phosphate phosphohydrolase (No1), encoded by DOG2.
- phosphate + 2-deoxy-D-glucose -> pmet_r_4191_REV in the cytoplasm. 2-Deoxy-D-glucose 6-phosphate phosphohydrolase (reversible) (arm), encoded by DOG2 or DOG1.
- 3.3347e-07 prot_P38773 + pmet_r_4191_REV -> H2O + 2-deoxy-D-glucose 6-phosphate in the cytoplasm. 2-Deoxy-D-glucose 6-phosphate phosphohydrolase (reversible) (No1), encoded by DOG2.
- H2O + 2-deoxy-D-glucose 6-phosphate -> pmet_r_4191 in the cytoplasm. 2-Deoxy-D-glucose 6-phosphate phosphohydrolase (arm), encoded by DOG2 or DOG1.
- pmet_r_4191 + 3.3347e-07 prot_P38774 -> phosphate + 2-deoxy-D-glucose in the cytoplasm. 2-Deoxy-D-glucose 6-phosphate phosphohydrolase (No2), encoded by DOG1.
- 3.3347e-07 prot_P38774 + pmet_r_4191_REV -> H2O + 2-deoxy-D-glucose 6-phosphate in the cytoplasm. 2-Deoxy-D-glucose 6-phosphate phosphohydrolase (reversible) (No2), encoded by DOG1.
- 27.0995 prot_pool -> prot_P38774 in the cytoplasm. draw_prot_P38774, encoded by DOG1.
- 33.0548 prot_pool -> prot_P38790 in the cytoplasm. draw_prot_P38790, encoded by HTD2.
- 3-hydroxybutanoyl-ACP [mitochondrion] + 2.9551e-10 prot_P38790 [cytoplasm] -> H2O [mitochondrion] + trans-but-2-enoyl-ACP [mitochondrion]. 3-hydroxyacyl-thioester dehydratase (trans-but-2-enoyl-ACP) (No1), encoded by HTD2.
- H2O [mitochondrion] + trans-but-2-enoyl-ACP [mitochondrion] + 2.9551e-10 prot_P38790 [cytoplasm] -> 3-hydroxybutanoyl-ACP [mitochondrion]. 3-hydroxyacyl-thioester dehydratase (trans-but-2-enoyl-ACP) (reversible) (No1), encoded by HTD2.
- 3-hydroxyhexanoyl-ACP [mitochondrion] + 2.9551e-10 prot_P38790 [cytoplasm] -> H2O [mitochondrion] + trans-hex-2-enoyl-ACP [mitochondrion]. 3-hydroxyacyl-thioester dehydratase (trans-hex-2-enoyl-ACP) (No1), encoded by HTD2.
- H2O [mitochondrion] + trans-hex-2-enoyl-ACP [mitochondrion] + 2.9551e-10 prot_P38790 [cytoplasm] -> 3-hydroxyhexanoyl-ACP [mitochondrion]. 3-hydroxyacyl-thioester dehydratase (trans-hex-2-enoyl-ACP) (reversible) (No1), encoded by HTD2.
- 3-hydroxyoctanoyl-ACP [mitochondrion] + 2.9551e-10 prot_P38790 [cytoplasm] -> H2O [mitochondrion] + trans-oct-2-enoyl-ACP [mitochondrion]. 3-hydroxyacyl-thioester dehydratase (trans-oct-2-enoyl-ACP) (No1), encoded by HTD2.
- H2O [mitochondrion] + trans-oct-2-enoyl-ACP [mitochondrion] + 2.9551e-10 prot_P38790 [cytoplasm] -> 3-hydroxyoctanoyl-ACP [mitochondrion]. 3-hydroxyacyl-thioester dehydratase (trans-oct-2-enoyl-ACP) (reversible) (No1), encoded by HTD2.
- 20.9449 prot_pool -> prot_P38812 in the cytoplasm. draw_prot_P38812, encoded by GEP4.
- 68.2836 prot_pool -> prot_P38818 in the cytoplasm. draw_prot_P38818, encoded by CTM1.
- 123.911 prot_pool -> prot_P38827 in the cytoplasm. draw_prot_P38827, encoded by SET1.
- 27.7842 prot_pool -> prot_P38858 in the cytoplasm. draw_prot_P38858, encoded by SOL3.
- 35.5458 prot_pool -> prot_P38913 in the cytoplasm. draw_prot_P38913, encoded by FAD1.
- ATP [mitochondrion] + FMN [mitochondrion] + H+ [mitochondrion] + 0.33548 prot_P38913 [cytoplasm] -> diphosphate [mitochondrion] + FAD [mitochondrion]. FMN adenylyltransferase (No1), encoded by FAD1.
- 130.86 prot_pool -> prot_P38929 in the cytoplasm. draw_prot_P38929, encoded by PMC1.
- H2O [vacuole] + Ca(2+) [cytoplasm] + ATP [vacuole] + 2.1368e-06 prot_P38929 [cytoplasm] -> H+ [vacuole] + phosphate [vacuole] + Ca(2+) [vacuole] + ADP [vacuole]. Calcium-transporting ATPase 2 (EC 3.6.3.8) (Vacuolar Ca(2+)-ATPase) (No1), encoded by PMC1.
- 60.8726 prot_pool -> prot_P38954 in the cytoplasm. draw_prot_P38954, encoded by IPT1.
- 40.7337 prot_pool -> prot_P38992 in the cytoplasm. draw_prot_P38992, encoded by SUR2.
- 89.3196 prot_pool -> prot_P38994 in the cytoplasm. draw_prot_P38994, encoded by MSS4.
- 109.828 prot_pool -> prot_P38995 in the cytoplasm. draw_prot_P38995, encoded by CCC2.
- ATP [cytoplasm] + H2O [cytoplasm] + Cu2(+) [cytoplasm] + 1.1111e-05 prot_P38995 [cytoplasm] -> ADP [cytoplasm] + H+ [cytoplasm] + phosphate [cytoplasm] + Cu2(+) [Golgi]. Copper-transporting ATPase (EC 3.6.3.54) (Cu(2+)-ATPase) (No1), encoded by CCC2.
- 56.5942 prot_pool -> prot_P39006 in the cytoplasm. draw_prot_P39006, encoded by PSD1.
- 81.5281 prot_pool -> prot_P39007 in the cytoplasm. draw_prot_P39007, encoded by STT3.
- 119.922 prot_pool -> prot_P39104 in the cytoplasm. draw_prot_P39104, encoded by PIK1.
- 13.461 prot_pool -> prot_P39111 in the cytoplasm. draw_prot_P39111, encoded by VMA7.
- 153.763 prot_pool -> prot_P39524 in the cytoplasm. draw_prot_P39524, encoded by DRS2.
- phosphatidylethanolamine (1-16:0, 2-16:1) [Golgi membrane] + 2.1786e-06 prot_P39524 [cytoplasm] -> phosphatidylethanolamine (1-16:0, 2-16:1) [endoplasmic reticulum membrane]. phosphatidylethanolamine (1-16:0, 2-16:1) transport, Golgi membrane-ER membrane (No1), encoded by DRS2.
- phosphatidylethanolamine (1-16:0, 2-16:1) [endoplasmic reticulum membrane] -> 0.689954 phosphatidylethanolamine backbone [endoplasmic reticulum membrane] + 0.256429 C16:0 chain [cytoplasm] + 0.254413 C16:1 chain [cytoplasm]. phosphatidylethanolamine (1-16:0, 2-16:1) [endoplasmic reticulum membrane] SLIME rxn, no gene assigned.
- phosphatidylethanolamine backbone [endoplasmic reticulum membrane] -> phosphatidylethanolamine backbone [cytoplasm]. phosphatidylethanolamine transport, ER membrane-cytoplasm, no gene assigned.
- phosphatidylethanolamine backbone [cytoplasm] -> phosphatidylethanolamine backbone [endoplasmic reticulum membrane]. phosphatidylethanolamine transport, ER membrane-cytoplasm (reversible), no gene assigned.
- phosphatidylethanolamine (1-16:0, 2-16:1) [endoplasmic reticulum membrane] -> phosphatidylethanolamine (1-16:0, 2-16:1) [lipid particle]. phosphatidylethanolamine (1-16:0, 2-16:1) transport, ER membrane-lipid particle, no gene assigned.
- phosphatidylethanolamine (1-16:0, 2-16:1) [lipid particle] -> phosphatidylethanolamine (1-16:0, 2-16:1) [endoplasmic reticulum membrane]. phosphatidylethanolamine (1-16:0, 2-16:1) transport, ER membrane-lipid particle (reversible), no gene assigned.
- phosphatidylethanolamine (1-16:0, 2-16:1) [endoplasmic reticulum membrane] -> phosphatidylethanolamine (1-16:0, 2-16:1) [mitochondrial membrane]. phosphatidylethanolamine (1-16:0, 2-16:1) transport, mitochondrial membrane-ER membrane (reversible), no gene assigned.
- phosphatidylethanolamine (1-16:0, 2-16:1) [mitochondrial membrane] -> phosphatidylethanolamine (1-16:0, 2-16:1) [endoplasmic reticulum membrane]. phosphatidylethanolamine (1-16:0, 2-16:1) transport, mitochondrial membrane-ER membrane, no gene assigned.
- phosphatidylethanolamine (1-16:0, 2-16:1) [endoplasmic reticulum membrane] -> phosphatidylethanolamine (1-16:0, 2-16:1) [vacuolar membrane]. phosphatidylethanolamine (1-16:0, 2-16:1) transport, vacuolar membrane-ER membrane (reversible), no gene assigned.
- phosphatidylethanolamine (1-16:0, 2-16:1) [vacuolar membrane] -> phosphatidylethanolamine (1-16:0, 2-16:1) [endoplasmic reticulum membrane]. phosphatidylethanolamine (1-16:0, 2-16:1) transport, vacuolar membrane-ER membrane, no gene assigned.
- phosphatidylethanolamine (1-16:0, 2-16:1) [endoplasmic reticulum membrane] + 2.1786e-06 prot_P39524 [cytoplasm] -> phosphatidylethanolamine (1-16:0, 2-16:1) [cell envelope]. phosphatidylethanolamine (1-16:0, 2-16:1) transport, ER membrane-cell envelope (No1), encoded by DRS2.
- phosphatidylethanolamine (1-16:0, 2-16:1) [cell envelope] + 2.1786e-06 prot_P39524 [cytoplasm] -> phosphatidylethanolamine (1-16:0, 2-16:1) [endoplasmic reticulum membrane]. phosphatidylethanolamine (1-16:0, 2-16:1) transport, ER membrane-cell envelope (reversible) (No1), encoded by DRS2.
- phosphatidylethanolamine (1-16:0, 2-16:1) [endoplasmic reticulum membrane] + 2.1786e-06 prot_P39524 [cytoplasm] -> phosphatidylethanolamine (1-16:0, 2-16:1) [Golgi membrane]. phosphatidylethanolamine (1-16:0, 2-16:1) transport, Golgi membrane-ER membrane (reversible) (No1), encoded by DRS2.
- phosphatidylethanolamine (1-16:1, 2-16:1) [Golgi membrane] + 2.1786e-06 prot_P39524 [cytoplasm] -> phosphatidylethanolamine (1-16:1, 2-16:1) [endoplasmic reticulum membrane]. phosphatidylethanolamine (1-16:1, 2-16:1) transport, Golgi membrane-ER membrane (No1), encoded by DRS2.
- phosphatidylethanolamine (1-16:1, 2-16:1) [endoplasmic reticulum membrane] -> 0.687939 phosphatidylethanolamine backbone [endoplasmic reticulum membrane] + 0.508826 C16:1 chain [cytoplasm]. phosphatidylethanolamine (1-16:1, 2-16:1) [endoplasmic reticulum membrane] SLIME rxn, no gene assigned.
- phosphatidylethanolamine (1-16:1, 2-16:1) [endoplasmic reticulum membrane] -> phosphatidylethanolamine (1-16:1, 2-16:1) [lipid particle]. phosphatidylethanolamine (1-16:1, 2-16:1) transport, ER membrane-lipid particle, no gene assigned.
- phosphatidylethanolamine (1-16:1, 2-16:1) [lipid particle] -> phosphatidylethanolamine (1-16:1, 2-16:1) [endoplasmic reticulum membrane]. phosphatidylethanolamine (1-16:1, 2-16:1) transport, ER membrane-lipid particle (reversible), no gene assigned.
- phosphatidylethanolamine (1-16:1, 2-16:1) [endoplasmic reticulum membrane] -> phosphatidylethanolamine (1-16:1, 2-16:1) [mitochondrial membrane]. phosphatidylethanolamine (1-16:1, 2-16:1) transport, mitochondrial membrane-ER membrane (reversible), no gene assigned.
- phosphatidylethanolamine (1-16:1, 2-16:1) [mitochondrial membrane] -> phosphatidylethanolamine (1-16:1, 2-16:1) [endoplasmic reticulum membrane]. phosphatidylethanolamine (1-16:1, 2-16:1) transport, mitochondrial membrane-ER membrane, no gene assigned.
- phosphatidylethanolamine (1-16:1, 2-16:1) [endoplasmic reticulum membrane] -> phosphatidylethanolamine (1-16:1, 2-16:1) [vacuolar membrane]. phosphatidylethanolamine (1-16:1, 2-16:1) transport, vacuolar membrane-ER membrane (reversible), no gene assigned.
- phosphatidylethanolamine (1-16:1, 2-16:1) [vacuolar membrane] -> phosphatidylethanolamine (1-16:1, 2-16:1) [endoplasmic reticulum membrane]. phosphatidylethanolamine (1-16:1, 2-16:1) transport, vacuolar membrane-ER membrane, no gene assigned.
- phosphatidylethanolamine (1-16:1, 2-16:1) [endoplasmic reticulum membrane] + 2.1786e-06 prot_P39524 [cytoplasm] -> phosphatidylethanolamine (1-16:1, 2-16:1) [cell envelope]. phosphatidylethanolamine (1-16:1, 2-16:1) transport, ER membrane-cell envelope (No1), encoded by DRS2.
- phosphatidylethanolamine (1-16:1, 2-16:1) [cell envelope] + 2.1786e-06 prot_P39524 [cytoplasm] -> phosphatidylethanolamine (1-16:1, 2-16:1) [endoplasmic reticulum membrane]. phosphatidylethanolamine (1-16:1, 2-16:1) transport, ER membrane-cell envelope (reversible) (No1), encoded by DRS2.
- phosphatidylethanolamine (1-16:1, 2-16:1) [endoplasmic reticulum membrane] + 2.1786e-06 prot_P39524 [cytoplasm] -> phosphatidylethanolamine (1-16:1, 2-16:1) [Golgi membrane]. phosphatidylethanolamine (1-16:1, 2-16:1) transport, Golgi membrane-ER membrane (reversible) (No1), encoded by DRS2.
- phosphatidylethanolamine (1-18:0, 2-16:1) [Golgi membrane] + 2.1786e-06 prot_P39524 [cytoplasm] -> phosphatidylethanolamine (1-18:0, 2-16:1) [endoplasmic reticulum membrane]. phosphatidylethanolamine (1-18:0, 2-16:1) transport, Golgi membrane-ER membrane (No1), encoded by DRS2.
- phosphatidylethanolamine (1-18:0, 2-16:1) [endoplasmic reticulum membrane] -> 0.718008 phosphatidylethanolamine backbone [endoplasmic reticulum membrane] + 0.254413 C16:1 chain [cytoplasm] + 0.284483 C18:0 chain [cytoplasm]. phosphatidylethanolamine (1-18:0, 2-16:1) [endoplasmic reticulum membrane] SLIME rxn, no gene assigned.
- phosphatidylethanolamine (1-18:0, 2-16:1) [endoplasmic reticulum membrane] -> phosphatidylethanolamine (1-18:0, 2-16:1) [lipid particle]. phosphatidylethanolamine (1-18:0, 2-16:1) transport, ER membrane-lipid particle, no gene assigned.
- phosphatidylethanolamine (1-18:0, 2-16:1) [lipid particle] -> phosphatidylethanolamine (1-18:0, 2-16:1) [endoplasmic reticulum membrane]. phosphatidylethanolamine (1-18:0, 2-16:1) transport, ER membrane-lipid particle (reversible), no gene assigned.
- phosphatidylethanolamine (1-18:0, 2-16:1) [endoplasmic reticulum membrane] -> phosphatidylethanolamine (1-18:0, 2-16:1) [mitochondrial membrane]. phosphatidylethanolamine (1-18:0, 2-16:1) transport, mitochondrial membrane-ER membrane (reversible), no gene assigned.
- phosphatidylethanolamine (1-18:0, 2-16:1) [mitochondrial membrane] -> phosphatidylethanolamine (1-18:0, 2-16:1) [endoplasmic reticulum membrane]. phosphatidylethanolamine (1-18:0, 2-16:1) transport, mitochondrial membrane-ER membrane, no gene assigned.
- phosphatidylethanolamine (1-18:0, 2-16:1) [endoplasmic reticulum membrane] -> phosphatidylethanolamine (1-18:0, 2-16:1) [vacuolar membrane]. phosphatidylethanolamine (1-18:0, 2-16:1) transport, vacuolar membrane-ER membrane (reversible), no gene assigned.
- phosphatidylethanolamine (1-18:0, 2-16:1) [vacuolar membrane] -> phosphatidylethanolamine (1-18:0, 2-16:1) [endoplasmic reticulum membrane]. phosphatidylethanolamine (1-18:0, 2-16:1) transport, vacuolar membrane-ER membrane, no gene assigned.
- phosphatidylethanolamine (1-18:0, 2-16:1) [endoplasmic reticulum membrane] + 2.1786e-06 prot_P39524 [cytoplasm] -> phosphatidylethanolamine (1-18:0, 2-16:1) [cell envelope]. phosphatidylethanolamine (1-18:0, 2-16:1) transport, ER membrane-cell envelope (No1), encoded by DRS2.
- phosphatidylethanolamine (1-18:0, 2-16:1) [cell envelope] + 2.1786e-06 prot_P39524 [cytoplasm] -> phosphatidylethanolamine (1-18:0, 2-16:1) [endoplasmic reticulum membrane]. phosphatidylethanolamine (1-18:0, 2-16:1) transport, ER membrane-cell envelope (reversible) (No1), encoded by DRS2.
- phosphatidylethanolamine (1-18:0, 2-16:1) [endoplasmic reticulum membrane] + 2.1786e-06 prot_P39524 [cytoplasm] -> phosphatidylethanolamine (1-18:0, 2-16:1) [Golgi membrane]. phosphatidylethanolamine (1-18:0, 2-16:1) transport, Golgi membrane-ER membrane (reversible) (No1), encoded by DRS2.
- phosphatidylethanolamine (1-18:1, 2-16:1) [Golgi membrane] + 2.1786e-06 prot_P39524 [cytoplasm] -> phosphatidylethanolamine (1-18:1, 2-16:1) [endoplasmic reticulum membrane]. phosphatidylethanolamine (1-18:1, 2-16:1) transport, Golgi membrane-ER membrane (No1), encoded by DRS2.
- phosphatidylethanolamine (1-18:1, 2-16:1) [endoplasmic reticulum membrane] -> 0.715992 phosphatidylethanolamine backbone [endoplasmic reticulum membrane] + 0.254413 C16:1 chain [cytoplasm] + 0.282467 C18:1 chain [cytoplasm]. phosphatidylethanolamine (1-18:1, 2-16:1) [endoplasmic reticulum membrane] SLIME rxn, no gene assigned.
- phosphatidylethanolamine (1-18:1, 2-16:1) [endoplasmic reticulum membrane] -> phosphatidylethanolamine (1-18:1, 2-16:1) [lipid particle]. phosphatidylethanolamine (1-18:1, 2-16:1) transport, ER membrane-lipid particle, no gene assigned.
- phosphatidylethanolamine (1-18:1, 2-16:1) [lipid particle] -> phosphatidylethanolamine (1-18:1, 2-16:1) [endoplasmic reticulum membrane]. phosphatidylethanolamine (1-18:1, 2-16:1) transport, ER membrane-lipid particle (reversible), no gene assigned.
- phosphatidylethanolamine (1-18:1, 2-16:1) [endoplasmic reticulum membrane] -> phosphatidylethanolamine (1-18:1, 2-16:1) [mitochondrial membrane]. phosphatidylethanolamine (1-18:1, 2-16:1) transport, mitochondrial membrane-ER membrane (reversible), no gene assigned.
- phosphatidylethanolamine (1-18:1, 2-16:1) [mitochondrial membrane] -> phosphatidylethanolamine (1-18:1, 2-16:1) [endoplasmic reticulum membrane]. phosphatidylethanolamine (1-18:1, 2-16:1) transport, mitochondrial membrane-ER membrane, no gene assigned.
- phosphatidylethanolamine (1-18:1, 2-16:1) [endoplasmic reticulum membrane] -> phosphatidylethanolamine (1-18:1, 2-16:1) [vacuolar membrane]. phosphatidylethanolamine (1-18:1, 2-16:1) transport, vacuolar membrane-ER membrane (reversible), no gene assigned.
- phosphatidylethanolamine (1-18:1, 2-16:1) [vacuolar membrane] -> phosphatidylethanolamine (1-18:1, 2-16:1) [endoplasmic reticulum membrane]. phosphatidylethanolamine (1-18:1, 2-16:1) transport, vacuolar membrane-ER membrane, no gene assigned.
- phosphatidylethanolamine (1-18:1, 2-16:1) [endoplasmic reticulum membrane] + 2.1786e-06 prot_P39524 [cytoplasm] -> phosphatidylethanolamine (1-18:1, 2-16:1) [cell envelope]. phosphatidylethanolamine (1-18:1, 2-16:1) transport, ER membrane-cell envelope (No1), encoded by DRS2.
- phosphatidylethanolamine (1-18:1, 2-16:1) [cell envelope] + 2.1786e-06 prot_P39524 [cytoplasm] -> phosphatidylethanolamine (1-18:1, 2-16:1) [endoplasmic reticulum membrane]. phosphatidylethanolamine (1-18:1, 2-16:1) transport, ER membrane-cell envelope (reversible) (No1), encoded by DRS2.
- phosphatidylethanolamine (1-18:1, 2-16:1) [endoplasmic reticulum membrane] + 2.1786e-06 prot_P39524 [cytoplasm] -> phosphatidylethanolamine (1-18:1, 2-16:1) [Golgi membrane]. phosphatidylethanolamine (1-18:1, 2-16:1) transport, Golgi membrane-ER membrane (reversible) (No1), encoded by DRS2.
- phosphatidylethanolamine (1-16:0, 2-18:1) [Golgi membrane] + 2.1786e-06 prot_P39524 [cytoplasm] -> phosphatidylethanolamine (1-16:0, 2-18:1) [endoplasmic reticulum membrane]. phosphatidylethanolamine (1-16:0, 2-18:1) transport, Golgi membrane-ER membrane (No1), encoded by DRS2.